Cardiolipin Biosynthesis CL(14:0/19:0/a-21:0/i-24:0) (SMP0201541)

Organism: Homo sapiens
Category: Metabolite Pathway / Metabolic

Summary:
Cardiolipin (CL) is an important component of the inner mitochondrial membrane where it constitutes about 20% of the total lipid composition. It is essential for the optimal function of numerous enzymes that are involved in mitochondrial energy metabolism (Wikipedia). Cardiolipin biosynthesis occurs mainly in the mitochondria, but there also exists an alternative synthesis route for CDP-diacylglycerol that takes place in the endoplasmic reticulum. This second route may supplement this pathway. All membrane-localized enzymes are coloured dark green in the image. First, dihydroxyacetone phosphate (or glycerone phosphate) from glycolysis is used by the cytosolic enzyme glycerol-3-phosphate dehydrogenase [NAD(+)] to synthesize sn-glycerol 3-phosphate. Second, the mitochondrial outer membrane enzyme glycerol-3-phosphate acyltransferase esterifies an acyl-group to the sn-1 position of sn-glycerol 3-phosphate to form 1-acyl-sn-glycerol 3-phosphate (lysophosphatidic acid or LPA). Third, the enzyme 1-acyl-sn-glycerol-3-phosphate acyltransferase converts LPA into phosphatidic acid (PA or 1,2-diacyl-sn-glycerol 3-phosphate) by esterifying an acyl-group to the sn-2 position of the glycerol backbone. PA is then transferred to the inner mitochondrial membrane to continue cardiolipin synthesis. Fourth, magnesium-dependent phosphatidate cytidylyltransferase catalyzes the conversion of PA into CDP-diacylglycerol. Fifth, CDP-diacylglycerol--glycerol-3-phosphate 3-phosphatidyltransferase synthesizes phosphatidylglycerophosphate (PGP). Sixth, phosphatidylglycerophosphatase and protein-tyrosine phosphatase dephosphorylates PGP to form phosphatidylglycerol (PG). Last, cardiolipin synthase catalyzes the synthesis of cardiolipin by transferring a phosphatidyl group from a second CDP-diacylglycerol to PG. It requires a divalent metal cation cofactor.

Reactions among these elements:
1. Dihydroxyacetone phosphate + NADH => Glycerol 3-phosphate + NAD; enzyme: Glycerol-3-phosphate dehydrogenase [NAD(+)], cytoplasmic (GPD1)
2. Tetradecanoyl-CoA  + Glycerol 3-phosphate => Coenzyme A + LysoPA(14:0/0:0); enzyme: Glycerol-3-phosphate acyltransferase (GPAM), glycerol-3-phosphate acyltransferase

Proteins:
Glycerol-3-phosphate dehydrogenase [NAD(+)], cytoplasmic (GPD1, P21695); 1-Acyl-sn-glycerol-3-phosphate acyltransferase epsilon (AGPAT5, Q9NUQ2); Phosphatidate cytidylyltransferase 2 (CDS2, O95674); CDP-diacylglycerol--glycerol-3-phosphate 3-phosphatidyltransferase, mitochondrial (PGS1, Q32NB8); Phosphatidylglycerophosphatase and protein-tyrosine phosphatase 1 (PTPMT1, Q8WUK0); Cardiolipin synthase (CRLS1, Q9UJA2); Glycerol-3-phosphate acyltransferase

Genes in the diagram:
GPAM

Metabolites:
CDP-DG(a-21:0/i-24:0); Coenzyme A; Cytidine monophosphate; Cytidine triphosphate; Dihydroxyacetone phosphate; Glycerol 3-phosphate; Hydrogen Ion; LysoPA(14:0/0:0); NAD; NADH; Nonadecanoyl-CoA; PG(16:0/16:0); PGP(14:0/19:0); Phosphate; Pyrophosphate; Tetradecanoyl-CoA ; Water

References:
PMID 16678169, PMID 21173190, PMID 22409430, PMID 18238778, PMID 16460752, PMID 24549054, PMID 7772607, PMID 14702039, PMID 17974005